One subsystem of EMBL GEMs Bacillus mycoides ATCC 6462, a genome-scale metabolic model of Bacillus mycoides ATCC 6462: 97 reactions and 121 genes.
The model file names no subsystems; reactions are grouped by the subsystem or pathway that their identifiers have in BiGG, VMH, KEGG or MetaCyc, so a group may be only a fragment of its pathway.

1. 2  hydroxymethyl phenol transport inout via proton symport
   H+ [extracellular space] + 2 Hydroxymethyl phenol [extracellular space] <-> H+ [cytosol] + 2 Hydroxymethyl phenol [cytosol]

2. 3  AMP transport inout via proton symport
   3'-AMP [extracellular space] + H+ [extracellular space] <-> H+ [cytosol] + 3'-AMP [cytosol]

3. 3  CMP transport in via proton symport
   3'-cmp [extracellular space] + H+ [extracellular space] <-> H+ [cytosol] + 3'-cmp [cytosol]

4. Guanosine 3  phsophate transport inout via proton symport
   3'-GMP [extracellular space] + H+ [extracellular space] <-> H+ [cytosol] + 3'-GMP [cytosol]

5. 3  UMP transport in via proton symport
   3'-UMP [extracellular space] + H+ [extracellular space] <-> H+ [cytosol] + 3'-UMP [cytosol]

6. L arabinitol transport via passive diffusion
   L Arabinitol [extracellular space] <-> L Arabinitol [cytosol]

7. N-Acetyl-D-glucosamine transport via PEP:Pyr PTS
   Phosphoenolpyruvate [cytosol] + N-Acetyl-D-glucosamine [extracellular space] -> N-Acetyl-D-glucosamine 6-phosphate [cytosol] + Pyruvate [cytosol]
   Genes: ptsH and WP_003187209.1 and WP_003191202.1

8. Adenosine transport in via proton symport
   Adenosine [extracellular space] + H+ [extracellular space] -> Adenosine [cytosol] + H+ [cytosol]
   Genes: WP_002184694.1

9. Arbutin transport via PEPPyr PTS
   Phosphoenolpyruvate [cytosol] + Arbutin [extracellular space] -> Arbutin 6-phosphate [cytosol] + Pyruvate [cytosol]

10. L asparagine reversible transport via proton symport
   L-Asparagine [extracellular space] + H+ [extracellular space] <-> L-Asparagine [cytosol] + H+ [cytosol]
   Genes: WP_002029556.1

11. L aspartate reversible transport via proton symport
   L-Aspartate [extracellular space] + H+ [extracellular space] <-> L-Aspartate [cytosol] + H+ [cytosol]
   Genes: WP_002029556.1

12. Beta Alanine transport in via proton symport
   Beta-Alanine [extracellular space] + H+ [extracellular space] -> Beta-Alanine [cytosol] + H+ [cytosol]
   Genes: WP_000360102.1

13. Butanesulfonate transport via ABC system
   ATP [cytosol] + H2O [cytosol] + Butanesulfonate [extracellular space] -> ADP [cytosol] + H+ [cytosol] + Phosphate [cytosol] + Butanesulfonate [cytosol]

14. Cadmium transport out via ABC system, EC 3.6.3.46
   ATP [cytosol] + Cadmium [cytosol] + H2O [cytosol] -> ADP [cytosol] + H+ [cytosol] + Phosphate [cytosol] + Cadmium [extracellular space]
   Genes: WP_002140336.1 or WP_003187187.1

15. Cadminum transport out via antiport
   Cadmium [cytosol] + H+ [extracellular space] + Potassium [extracellular space] -> H+ [cytosol] + Potassium [cytosol] + Cadmium [extracellular space]
   Genes: EXW63_RS05430

16. Choline transport via ABC system
   ATP [cytosol] + H2O [cytosol] + Choline [extracellular space] -> ADP [cytosol] + Choline [cytosol] + H+ [cytosol] + Phosphate [cytosol]
   Genes: WP_002127230.1 and WP_002127232.1

17. Cobalt transport via ABC system
   ATP [cytosol] + H2O [cytosol] + Co2+ [extracellular space] -> ADP [cytosol] + Co2+ [cytosol] + H+ [cytosol] + Phosphate [cytosol]
   Genes: (WP_003189528.1 and WP_016127074.1) or (EXW63_RS13245 and EXW63_RS13240 and WP_002124692.1)

18. L-carnitine transport via ABC system
   ATP [cytosol] + H2O [cytosol] + L-Carnitine [extracellular space] -> ADP [cytosol] + L-Carnitine [cytosol] + H+ [cytosol] + Phosphate [cytosol]
   Genes: WP_002127230.1 and WP_002127232.1

19. Chromate transport out via proton antiport
   H+ [extracellular space] + Chromate [cytosol] -> H+ [cytosol] + Chromate [extracellular space]

20. Copper export via ATPase, EC 3.6.3.4
   ATP [cytosol] + Cu2+ [cytosol] + H2O [cytosol] -> ADP [cytosol] + H+ [cytosol] + Phosphate [cytosol] + Cu2+ [extracellular space]
   Genes: WP_002128640.1 or WP_003188530.1

21. L cystine transport via ABC system
   ATP [cytosol] + H2O [cytosol] + L-Cystathionine [extracellular space] -> ADP [cytosol] + L-Cystathionine [cytosol] + H+ [cytosol] + Phosphate [cytosol]

22. Cytidine transport in via proton symport
   Cytidine [extracellular space] + H+ [extracellular space] -> Cytidine [cytosol] + H+ [cytosol]
   Genes: WP_002127907.1 or WP_002184643.1 or WP_002184694.1 or WP_003188561.1

23. D-alanine transport via proton symport
   D-Alanine [extracellular space] + H+ [extracellular space] <-> D-Alanine [cytosol] + H+ [cytosol]
   Genes: EXW63_RS02495 or EXW63_RS10835 or WP_002167898.1 or WP_033713841.1

24. Dodecanoate transport via proton symport
   Dodecanoate (n-C12:0) [periplasm] + H+ [periplasm] -> Dodecanoate (n-C12:0) [cytosol] + H+ [cytosol]

25. Dextrin transport in via proton symport
   H+ [extracellular space] + Dextrin [extracellular space] -> H+ [cytosol] + Dextrin [cytosol]

26. Dipeptide transport via ABC system  cgly
   ATP [cytosol] + H2O [cytosol] + Cys-Gly [extracellular space] -> ADP [cytosol] + Cys-Gly [cytosol] + H+ [cytosol] + Phosphate [cytosol]
   Genes: WP_002011337.1 and EXW63_RS12995 and WP_003186931.1 and WP_003186937.1

27. D-serine transport via proton symport
   H+ [extracellular space] + D-Serine [extracellular space] <-> H+ [cytosol] + D-Serine [cytosol]
   Genes: EXW63_RS02495 or WP_002167898.1

28. Iron (II) transport via ABC system
   ATP [cytosol] + H2O [cytosol] + Fe2+ [extracellular space] -> ADP [cytosol] + Fe2+ [cytosol] + H+ [cytosol] + Phosphate [cytosol]
   Genes: EXW63_RS10455 or WP_002167503.1 or (EXW63_RS10455 and EXW63_RS10450) or (WP_003191059.1 and WP_016127435.1 and WP_033734217.1)

29. Iron  III  dicitrate transport via ABC system
   ATP [cytosol] + H2O [cytosol] + 2 Citrate [extracellular space] + Fe3+ [extracellular space] -> ADP [cytosol] + 2 Citrate [cytosol] + Fe3+ [cytosol] + H+ [cytosol] + Phosphate [cytosol]
   Genes: EXW63_RS10940 and WP_002125165.1 and WP_002125167.1

30. Formate transport in via proton symport
   Formate [extracellular space] + H+ [extracellular space] -> Formate [cytosol] + H+ [cytosol]
   Genes: WP_002185118.1

31. D-fructose transport via PEP:Pyr PTS
   Phosphoenolpyruvate [cytosol] + D-Fructose [extracellular space] -> D-Fructose 1-phosphate [cytosol] + Pyruvate [cytosol]
   Genes: WP_002167782.1 or (ptsH and WP_002167782.1 and WP_003191202.1)

32. D-galacturonate transport via proton symport, reversible
   D-Galacturonate [extracellular space] + H+ [extracellular space] <-> D-Galacturonate [cytosol] + H+ [cytosol]
   Genes: WP_003190721.1

33. D gluconate transport via proton symport
   H+ [extracellular space] + D Gluconate [extracellular space] -> H+ [cytosol] + D Gluconate [cytosol]

34. D-glucose transport via PEP:Pyr PTS
   Phosphoenolpyruvate [cytosol] + D-Glucose [extracellular space] -> D-Glucose 6-phosphate [cytosol] + Pyruvate [cytosol]
   Genes: ptsH and WP_003191202.1 and WP_033734225.1

35. D-glucuronate transport via proton symport, reversible
   D-Glucuronate [extracellular space] + H+ [extracellular space] <-> D-Glucuronate [cytosol] + H+ [cytosol]
   Genes: WP_003190721.1

36. L-glutamine transport via ABC system, EC 3.6.3.21
   ATP [cytosol] + H2O [cytosol] + L-Glutamine [extracellular space] -> ADP [cytosol] + L-Glutamine [cytosol] + H+ [cytosol] + Phosphate [cytosol]
   Genes: (WP_002010840.1 and EXW63_RS09645 and EXW63_RS09650) or (WP_002090963.1 and WP_002125212.1 and WP_002134376.1 and WP_033733776.1)

37. L-glutamate transport via ABC system, EC 3.6.3.21
   ATP [cytosol] + H2O [cytosol] + L-Glutamate [extracellular space] -> ADP [cytosol] + L-Glutamate [cytosol] + H+ [cytosol] + Phosphate [cytosol]
   Genes: EXW63_RS11975 and WP_002169270.1

38. L glutamate transport via proton symport  reversible
   L-Glutamate [extracellular space] + H+ [extracellular space] <-> L-Glutamate [cytosol] + H+ [cytosol]
   Genes: WP_002130957.1 or WP_002186318.1 or WP_003192408.1

39. Na+/glutamate symport
   L-Glutamate [extracellular space] + Sodium [extracellular space] -> L-Glutamate [cytosol] + Sodium [cytosol]
   Genes: WP_002138338.1 or WP_002186318.1

40. Glycerol 3 phosphate transport in via proton symport
   Glycerol 3-phosphate [extracellular space] + H+ [extracellular space] -> Glycerol 3-phosphate [cytosol] + H+ [cytosol]
   Genes: WP_003187276.1

41. Glycine betaine transport via ABC system
   ATP [cytosol] + H2O [cytosol] + Glycine betaine [extracellular space] -> ADP [cytosol] + Glycine betaine [cytosol] + H+ [cytosol] + Phosphate [cytosol]
   Genes: WP_002127230.1 and WP_002127232.1

42. Glycine betaine transport via proton symport, reversible
   Glycine betaine [extracellular space] + H+ [extracellular space] <-> Glycine betaine [cytosol] + H+ [cytosol]
   Genes: WP_002184641.1 or WP_003192685.1

43. Sn-Glycerol 3-phosphate transport via ABC system, EC 3.6.3.20
   ATP [cytosol] + H2O [cytosol] + Glycerol 3-phosphate [extracellular space] -> ADP [cytosol] + Glycerol 3-phosphate [cytosol] + H+ [cytosol] + Phosphate [cytosol]
   Genes: WP_000054810.1 and EXW63_RS11180 and WP_002125118.1

44. Glycerol-3-phosphate : phosphate antiporter
   Phosphate [cytosol] + Glycerol 3-phosphate [extracellular space] -> Glycerol 3-phosphate [cytosol] + Phosphate [extracellular space]
   Genes: WP_002184617.1

45. Hexadecanoate transport via proton symport
   H+ [periplasm] + Hexadecanoate (n-C16:0) [periplasm] -> H+ [cytosol] + Hexadecanoate (n-C16:0) [cytosol]
   Genes: WP_002125006.1

46. Hexanesulfonate transport via ABC system
   ATP [cytosol] + H2O [cytosol] + Hexanesulfonate [extracellular space] -> ADP [cytosol] + H+ [cytosol] + Phosphate [cytosol] + Hexanesulfonate [cytosol]

47. L histidine reversible transport via proton symport
   H+ [extracellular space] + L-Histidine [extracellular space] <-> H+ [cytosol] + L-Histidine [cytosol]
   Genes: WP_002125032.1 or EXW63_RS10810

48. Hydroquinone transport inout via proton symport
   H+ [extracellular space] + Hydroquinone [extracellular space] <-> H+ [cytosol] + Hydroquinone [cytosol]

49. L isoleucine reversible transport via proton symport
   H+ [extracellular space] + L-Isoleucine [extracellular space] <-> H+ [cytosol] + L-Isoleucine [cytosol]
   Genes: WP_002088895.1 or brnQ

50. Potassium ABC transporter, EC 3.6.3.12
   ATP [cytosol] + H2O [cytosol] + Potassium [extracellular space] -> ADP [cytosol] + H+ [cytosol] + Potassium [cytosol] + Phosphate [cytosol]
   Genes: kdpA and kdpB and kdpC

51. Potassium transport via uniport (facilitated diffusion)
   Potassium [extracellular space] -> Potassium [cytosol]
   Genes: WP_003192106.1

52. Lactose transport via PEP:Pyr PTS
   Phosphoenolpyruvate [cytosol] + Lactose [extracellular space] -> Pyruvate [cytosol] + Lactose-6-phosphate [cytosol]

53. L leucine reversible transport via proton symport
   H+ [extracellular space] + L-Leucine [extracellular space] <-> H+ [cytosol] + L-Leucine [cytosol]
   Genes: WP_002088895.1 or brnQ

54. L lysine transport out via proton antiport reversible
   L-Lysine [cytosol] + H+ [extracellular space] -> H+ [cytosol] + L-Lysine [extracellular space]
   Genes: WP_000274249.1 or WP_002012386.1

55. Malate HNa lactate antiporter
   L-Lactate [cytosol] + Sodium [cytosol] + 2 H+ [extracellular space] + L-Malate [extracellular space] -> 2 H+ [cytosol] + L-Malate [cytosol] + L-Lactate [extracellular space] + Sodium [extracellular space]
   Genes: WP_002126686.1

56. L malate reversible transport via proton symport
   H+ [extracellular space] + L-Malate [extracellular space] <-> H+ [cytosol] + L-Malate [cytosol]
   Genes: WP_002029556.1

57. Malate transport via diffusion (periplasm to cytosol)
   H+ [periplasm] + L-Malate [periplasm] <-> H+ [cytosol] + L-Malate [cytosol]

58. Namalate symporter
   L-Malate [extracellular space] + Sodium [extracellular space] -> L-Malate [cytosol] + Sodium [cytosol]
   Genes: WP_002063728.1

59. Maltose transport via ABC system, EC 3.6.3.19
   ATP [cytosol] + H2O [cytosol] + Maltose [extracellular space] -> ADP [cytosol] + H+ [cytosol] + Maltose [cytosol] + Phosphate [cytosol]
   Genes: WP_002088365.1 and malC and WP_002128900.1

60. MALTHPabc
   ATP [cytosol] + H2O [cytosol] + Maltoheptaose [extracellular space] -> ADP [cytosol] + H+ [cytosol] + Maltoheptaose [cytosol] + Phosphate [cytosol]

61. L-methionine transport via ABC system
   ATP [cytosol] + H2O [cytosol] + L-Methionine [extracellular space] -> ADP [cytosol] + H+ [cytosol] + L-Methionine [cytosol] + Phosphate [cytosol]
   Genes: (WP_000756967.1 and EXW63_RS13055 and WP_003186912.1) or (EXW63_RS16525 and EXW63_RS16530 and WP_003192184.1)

62. L methionine S oxide transport via ABC system
   ATP [cytosol] + H2O [cytosol] + L Methionine S oxide [extracellular space] -> ADP [cytosol] + H+ [cytosol] + Phosphate [cytosol] + L Methionine S oxide [cytosol]
   Genes: EXW63_RS16525 and EXW63_RS16530 and WP_003192184.1

63. Magnesium transport via ABC system, EC 3.6.3.2
   ATP [cytosol] + H2O [cytosol] + Magnesium [extracellular space] -> ADP [cytosol] + H+ [cytosol] + Magnesium [cytosol] + Phosphate [cytosol]
   Genes: EXW63_RS04135

64. Magnesium transport in/out via permease (no H+)
   Magnesium [extracellular space] -> Magnesium [cytosol]
   Genes: corA or WP_002185814.1

65. Manganese transport via ABC system, EC 3.6.3.35
   ATP [cytosol] + H2O [cytosol] + Mn2+ [extracellular space] -> ADP [cytosol] + H+ [cytosol] + Mn2+ [cytosol] + Phosphate [cytosol]
   Genes: EXW63_RS04240 or (EXW63_RS20000 and EXW63_RS19995)

66. Manganese transport in via proton symport
   H+ [extracellular space] + Mn2+ [extracellular space] -> H+ [cytosol] + Mn2+ [cytosol]
   Genes: WP_001030684.1

67. Molybdate transport via ABC system, EC 3.6.3.29
   ATP [cytosol] + H2O [cytosol] + Molybdate [extracellular space] -> ADP [cytosol] + H+ [cytosol] + Molybdate [cytosol] + Phosphate [cytosol]
   Genes: WP_002169310.1 and WP_003186954.1 and WP_003186956.1

68. Sodium proton antiporter (H:NA is 2)
   Sodium [cytosol] + 2 H+ [extracellular space] -> 2 H+ [cytosol] + Sodium [extracellular space]
   Genes: WP_002014950.1

69. Nickel transport via ABC system, EC 3.6.3.24
   ATP [cytosol] + H2O [cytosol] + Nickel [extracellular space] -> ADP [cytosol] + H+ [cytosol] + Nickel [cytosol] + Phosphate [cytosol]
   Genes: WP_002185161.1

70. O-antigen unit (O5) translocase
   H+ [periplasm] + Undecaprenyl diphosphate galactose-rhamnose-mannose-abequose-acetyl [cytosol] -> H+ [cytosol] + Undecaprenyl diphosphate galactose-rhamnose-mannose-abequose-acetyl [periplasm]

71. O-antigen unit (O5) translocase
   Undecaprenyl diphosphate galactose-rhamnose-mannose-abequose-acetyl [periplasm] -> Undecaprenyl diphosphate galactose-rhamnose-mannose-abequose-acetyl [extracellular space]

72. Octadecanoate transport via proton symport
   H+ [periplasm] + Octadecanoate (n-C18:0) [periplasm] -> H+ [cytosol] + Octadecanoate (n-C18:0) [cytosol]

73. Ornithine transport in via proton symport
   H+ [extracellular space] + L Ornithine [extracellular space] -> H+ [cytosol] + L Ornithine [cytosol]
   Genes: WP_002125494.1

74. Phosphate transport via ABC system, EC 3.6.3.27
   ATP [cytosol] + H2O [cytosol] + Phosphate [extracellular space] -> ADP [cytosol] + H+ [cytosol] + 2 Phosphate [cytosol]
   Genes: pstB and WP_002167664.1 and pstA and WP_002190684.1

75. Phosphate transport in/out via three Na+ symporter
   3 Sodium [extracellular space] + Phosphate [extracellular space] -> 3 Sodium [cytosol] + Phosphate [cytosol]
   Genes: WP_002186715.1

76. L-proline transport via ABC system
   ATP [cytosol] + H2O [cytosol] + L-Proline [extracellular space] -> ADP [cytosol] + H+ [cytosol] + Phosphate [cytosol] + L-Proline [cytosol]
   Genes: WP_002127230.1 and WP_002127232.1

77. Raffinose transport in via proton symport
   H+ [extracellular space] + Raffinose [extracellular space] -> H+ [cytosol] + Raffinose [cytosol]

78. Riboflavin transport in via proton symport
   H+ [extracellular space] + Riboflavin [extracellular space] -> H+ [cytosol] + Riboflavin [cytosol]
   Genes: EXW63_RS06625

79. L serine reversible transport via proton symport
   H+ [extracellular space] + L-Serine [extracellular space] <-> H+ [cytosol] + L-Serine [cytosol]
   Genes: WP_002167898.1 or WP_041867998.1

80. Sulfate transport in via proton symport
   H+ [extracellular space] + Sulfate [extracellular space] -> H+ [cytosol] + Sulfate [cytosol]
   Genes: EXW63_RS09850 or WP_033734628.1

81. Sulfur diffusion
   Sulfur [extracellular space] <-> Sulfur [cytosol]
   Genes: none (spontaneous)

82. Sucrose transport via PEP:Pyr PTS
   Phosphoenolpyruvate [cytosol] + Sucrose [extracellular space] -> Pyruvate [cytosol] + Sucrose 6-phosphate [cytosol]
   Genes: WP_003187321.1 or (ptsH and WP_002125455.1 and WP_003191202.1) or (ptsH and WP_003187455.1 and WP_003191202.1)

83. Thymidine transport in via proton symport
   H+ [extracellular space] + Thymidine [extracellular space] -> H+ [cytosol] + Thymidine [cytosol]
   Genes: WP_002127907.1 or WP_002184643.1 or WP_002184694.1 or WP_003188561.1

84. Trehalose transport via PEP:Pyr PTS, EC 2.7.1.69
   Phosphoenolpyruvate [cytosol] + Trehalose [extracellular space] -> Pyruvate [cytosol] + Alpha,alpha'-Trehalose 6-phosphate [cytosol]
   Genes: ptsH and WP_003187321.1 and WP_003191202.1

85. Uracil transport in via proton symport
   H+ [extracellular space] + Uracil [extracellular space] -> H+ [cytosol] + Uracil [cytosol]
   Genes: WP_002185053.1

86. Urate permease
   H+ [extracellular space] + Urate [extracellular space] <-> H+ [cytosol] + Urate [cytosol]
   Genes: WP_002126498.1 or WP_002129288.1

87. L valine reversible transport via proton symport
   H+ [extracellular space] + L-Valine [extracellular space] <-> H+ [cytosol] + L-Valine [cytosol]
   Genes: WP_002088895.1 or brnQ

88. Xanthine transport in via proton symport
   H+ [extracellular space] + Xanthine [extracellular space] -> H+ [cytosol] + Xanthine [cytosol]
   Genes: WP_002126498.1 or WP_002184683.1

89. Calcium efflux  via ABC system, EC 3.6.3, 3.6.3.8
   ATP [cytosol] + Calcium [cytosol] + H2O [cytosol] -> ADP [cytosol] + H+ [cytosol] + Phosphate [cytosol] + Calcium [extracellular space]
   Genes: WP_002185055.1

90. Calcium transport inout via proton antiporter
   Calcium [cytosol] + H+ [extracellular space] <-> H+ [cytosol] + Calcium [extracellular space]
   Genes: WP_002169228.1

91. Citrate transport in via Ca complex
   Calcium [extracellular space] + Citrate [extracellular space] + H+ [extracellular space] -> Calcium [cytosol] + Citrate [cytosol] + H+ [cytosol]
   Genes: WP_002091080.1

92. Nitrite transport in via proton symport, reversible
   H+ [extracellular space] + Nitrite [extracellular space] <-> H+ [cytosol] + Nitrite [cytosol]
   Genes: EXW63_RS07515

93. Nitrite transport out via proton antiport
   Nitrite [cytosol] + H+ [extracellular space] -> H+ [cytosol] + Nitrite [extracellular space]
   Genes: EXW63_RS07515

94. D-ribose transport via ABC system, EC 3.6.3.17
   ATP [cytosol] + H2O [cytosol] + D-Ribose [extracellular space] -> ADP [cytosol] + H+ [cytosol] + Phosphate [cytosol] + D-Ribose [cytosol]
   Genes: EXW63_RS10685 and rbsD and WP_002125250.1 and WP_033733757.1

95. D ribose transport out via ABC system
   ATP [cytosol] + H2O [cytosol] + D-Ribose [cytosol] -> ADP [cytosol] + H+ [cytosol] + Phosphate [cytosol] + D-Ribose [extracellular space]
   Genes: EXW63_RS10685 and rbsD and WP_002125250.1 and WP_033733757.1

96. Zinc transport out via antiport
   Zinc [cytosol] + H+ [extracellular space] + Potassium [extracellular space] -> H+ [cytosol] + Potassium [cytosol] + Zinc [extracellular space]
   Genes: EXW63_RS05430

97. Zinc transport via ABC system, EC 3.6.3.5
   ATP [cytosol] + H2O [cytosol] + Zinc [extracellular space] -> ADP [cytosol] + H+ [cytosol] + Phosphate [cytosol] + Zinc [cytosol]
   Genes: EXW63_RS04240 or (EXW63_RS20000 and EXW63_RS19995)

Subsystem: Transport